One subsystem of 46506.2062 (emmamglass/PATHGENN), a genome-scale metabolic model of Bacteroides stercoris: 7 reactions and 9 genes.
The model file names no subsystems; reactions are grouped by the subsystem or pathway that their identifiers have in BiGG, VMH, KEGG or MetaCyc, so a group may be only a fragment of its pathway.
Gene identifiers with a prefix, such as bun:Bun01g_27000, appear to be sequence matches in KEGG and can belong to other species.

1. 5,10-methylenetetrahydromethanopterin:glycine hydroxymethyltransferase, EC 2.1.2.-, 2.1.2.1
   H4MPT + L-Serine <=> 5,10-Methylenetetrahydromethanopterin + H2O + Glycine  (cytosol)
   Genes: bun:Bun01g_27000 or aji:C0Z10_10315

2. S-FORMYLGLUTATHIONE-HYDROLASE-RXN, EC 3.1.2.12
   S-Formylglutathione + H2O <=> GSH + Formate + H+  (cytosol)
   Genes: pgi:PG_0425

3. Formate dehydrogenase (NADP+), EC 1.17.1.10, 1.2.1.43
   NADP + Formate => NADPH + CO2  (cytosol)
   Genes: das:Daes_1334

4. Fructose-Bisphosphate Aldolase, Putative, EC 4.1.2.13
   Glycerone-phosphate + Glyceraldehyde3-phosphate <=> D-fructose-1,6-bisphosphate  (cytosol)
   Genes: bun:Bun01g_20850

5. Phosphofructokinase, EC 2.7.1.11
   ATP + D-fructose-6-phosphate <=> D-fructose-1,6-bisphosphate + ADP + H+  (cytosol)
   Genes: bcel:BcellWH2_02479 or bun:Bun01g_37660

6. Fructose-1,6-Bisphosphatase, Putative / D-Fructose-1,6-Bisphosphate 1-Phosphohydrolase, Putative / Fbpase, Putative, EC 3.1.3.11
   H2O + D-fructose-1,6-bisphosphate <=> Phosphate + D-fructose-6-phosphate  (cytosol)
   Genes: bun:Bun01g_23310

7. Hydrogen:Coenzyme F420 Oxidoreductase, EC 1.12.98.1
   Coenzyme F420 + H+ + H2 <=> Reduced coenzyme F420  (cytosol)
   Genes: mwo:MWSIV6_0735

Genes: bcel:BcellWH2_02479, bun:Bun01g_37660, bun:Bun01g_23310, bun:Bun01g_27000, aji:C0Z10_10315, pgi:PG_0425, bun:Bun01g_20850, mwo:MWSIV6_0735, das:Daes_1334

Subsystem: Methane metabolism